Pathway: Cysteine and methionine metabolism - Wolbachia endosymbiont of Folsomia candida
KEGG pathway weo00270
Organism: Wolbachia endosymbiont of Folsomia candida (Prokaryotes > Bacteria > Alphaproteobacteria > Wolbachia)
The steps and any description are KEGG's general ones. This genome's genes are matched to them by orthology.
Class: Metabolism > Amino acid metabolism

Cysteine and methionine are sulfur-containing amino acids. Cysteine is synthesized from serine through different pathways in different organism groups. In bacteria and plants, cysteine is converted from serine (via acetylserine) by transfer of hydrogen sulfide. In animals, methionine-derived homocysteine is used as sulfur source and its condensation product with serine (cystathionine) is converted to cysteine. Cysteine is metabolized to pyruvate in multiple routes. Methionine is an essential amino acid, which animals cannot synthesize. In bacteria and plants, methionine is synthesized from aspartate. S-Adenosylmethionine (SAM), synthesized from methionine and ATP, is a methyl group donor in many important transfer reactions including DNA methylation for regulation of gene expression. SAM may also be used to regenerate methionine in the methionine salvage pathway.

Reactions:
- L-Methionine => S-Adenosyl-L-methionine. Orthophosphate + Diphosphate + S-Adenosyl-L-methionine <=> ATP + L-Methionine + H2O (R00177, EC 2.5.1.6). Catalysed by S-adenosylmethionine synthetase: ASM33_04455.
- L-Aspartate => 4-Phospho-L-aspartate. ATP + L-Aspartate <=> ADP + 4-Phospho-L-aspartate (R00480, EC 2.7.2.4). Catalysed by aspartate kinase: ASM33_06745.
- 4-Phospho-L-aspartate => L-Aspartate 4-semialdehyde. L-Aspartate 4-semialdehyde + Orthophosphate + NADP+ <=> 4-Phospho-L-aspartate + NADPH + H+ (R02291, EC 1.2.1.11). Catalysed by aspartate-semialdehyde dehydrogenase: ASM33_04235.
- L-Cystathionine => L-Homocysteine. L-Cystathionine + H2O <=> L-Homocysteine + Ammonia + Pyruvate (R01286, EC 4.4.1.13). Catalysed by cysteine-S-conjugate beta-lyase: metC (ASM33_03145).
- (S)-2-Aminobutanoate => gamma-L-Glutamyl-L-2-aminobutyrate. ATP + L-Glutamate + (S)-2-Aminobutanoate <=> ADP + Orthophosphate + gamma-L-Glutamyl-L-2-aminobutyrate (R10993, EC 6.3.2.2). Catalysed by glutamate---cysteine ligase: gshA (ASM33_00285).
- gamma-L-Glutamyl-L-2-aminobutyrate => Ophthalmate. ATP + gamma-L-Glutamyl-L-2-aminobutyrate + Glycine <=> ADP + Orthophosphate + Ophthalmate (R10994, EC 6.3.2.3). Catalysed by glutathione synthase: ASM33_03025.
- L-Cysteine <=> Pyruvate. L-Cysteine + H2O <=> Hydrogen sulfide + Pyruvate + Ammonia (R00782, EC 4.4.1.13). Catalysed by cysteine-S-conjugate beta-lyase: metC.
- 3-Sulfino-L-alanine => 3-Sulfinylpyruvate. 3-Sulfino-L-alanine + 2-Oxoglutarate <=> 3-Sulfinylpyruvate + L-Glutamate (R02619, EC 2.6.1.1). Catalysed by aspartate aminotransferase: ASM33_03065.
- L-Cysteine <=> Mercaptopyruvate. L-Cysteine + 2-Oxoglutarate <=> Mercaptopyruvate + Glutamate (R00896, EC 2.6.1.1). Catalysed by aspartate aminotransferase: ASM33_03065.
- L-Cysteate <=> 3-Sulfopyruvate. L-Cysteate + 2-Oxoglutarate <=> 3-Sulfopyruvate + L-Glutamate (R02433, EC 2.6.1.1). Catalysed by aspartate aminotransferase: ASM33_03065.
- L-Cystine => Thiocysteine. L-Cystine + H2O <=> Pyruvate + Ammonia + Thiocysteine (R02408, EC 4.4.1.13). Catalysed by cysteine-S-conjugate beta-lyase: metC.
- (2R)-3-Sulfolactate <=> 3-Sulfopyruvate. (2R)-3-Sulfolactate + NAD+ <=> 3-Sulfopyruvate + NADH + H+ (R07136, EC 1.1.1.37). Catalysed by malate dehydrogenase: mdh (ASM33_05990).

Compounds on the reference map, across all species:
S-Adenosyl-L-methionine; S-Adenosyl-L-homocysteine; Pyruvate; L-Alanine; L-Aspartate; Glutathione; Sulfate; L-Serine; L-Methionine; Sulfite; L-Cysteine; 2-Oxobutanoate; L-Homocysteine; 5'-Methylthioadenosine; 3-Phospho-D-glycerate; L-Homoserine; Hydrogen sulfide; Methanethiol; L-Aspartate 4-semialdehyde; L-Cystine; L-Cysteate; 3-Sulfino-L-alanine; D-Cysteine; Mercaptopyruvate; O-Acetyl-L-serine; O-Phospho-L-serine; O-Acetyl-L-homoserine; O-Succinyl-L-homoserine; S-Adenosylmethioninamine; 4-Methylthio-2-oxobutanoic acid; 1-Aminocyclopropane-1-carboxylate; L-Homocystine; Thiocysteine; Dehydroalanine; L-Cystathionine; (S)-2-Aminobutanoate; L-Methionine S-oxide; 4-Phospho-L-aspartate; 5-Methylthio-D-ribose; N-Formylmethionine; 3-Phosphonooxypyruvate; S-Inosyl-L-homocysteine; S-Ribosyl-L-homocysteine; S-Methyl-5-thio-D-ribose 1-phosphate; S-Methyl-5-thio-D-ribulose 1-phosphate; Nicotianamine; Aminoacyl-L-methionine; S-Glutathionyl-L-cysteine; 3-Sulfinylpyruvate; 3-Sulfopyruvate; 3-Mercaptolactate; S-Sulfo-L-cysteine; Ethylene; 3-(Methylthio)propanoate; Sulfur dioxide; 1-Deoxy-D-xylulose 5-phosphate; HSO3-; (S)-3-Sulfolactate; (2R)-3-Sulfolactate; 1,2-Dihydroxy-5-(methylthio)pent-1-en-3-one; 2,3-Diketo-5-methylthiopentyl-1-phosphate; 2-Hydroxy-3-keto-5-methylthiopentenyl-1-phosphate; N-Acyl-L-homoserine lactone; 5'-S-Methyl-5'-thioinosine; gamma-L-Glutamyl-L-2-aminobutyrate; Ophthalmate; S-Methyl-1-thio-D-xylulose 5-phosphate

Related pathways:
- Glycolysis / Gluconeogenesis; Alanine, aspartate and glutamate metabolism; Glycine, serine and threonine metabolism; Glutathione metabolism; Pyruvate metabolism; Propanoate metabolism; Pantothenate and CoA biosynthesis; Terpenoid backbone biosynthesis
